Lactobacillus plantarum strain 1 (Tjmoutinho/Lactobacillus): Taurine and hypotaurine metabolism
Organism: Lactiplantibacillus plantarum
3 reactions and 5 genes.
The model file names no subsystems; reactions are grouped by the subsystem or pathway that their identifiers have in BiGG, VMH, KEGG or MetaCyc, so a group may be only a fragment of its pathway.

- ATP + Acetate <=> ADP + Acetylphosphate in the cytosol. ATP:acetate phosphotransferase (EC 2.7.2.1, 2.7.2.15), encoded by 1590_._240_._peg_._1450 or 1590_._240_._peg_._185 or 1590_._240_._peg_._279.
- Phosphate + Acetyl-CoA <=> CoA + Acetylphosphate in the cytosol. acetyl-CoA:phosphate acetyltransferase (EC 2.3.1.8), encoded by 1590_._240_._peg_._754.
- L-Arginine + Taurine <=> Ornithine + Taurocyamine in the cytosol. L-arginine:taurine amidinotransferase (EC 2.1.4.1), encoded by 1590_._240_._peg_._1647.